Cardiolipin Biosynthesis CL(13:0/17:0/i-21:0/i-24:0) (SMP0269822)

Organism: Mus musculus
Category: Metabolite Pathway / Metabolic

Summary
Cardiolipin (CL) is an important component of the inner mitochondrial membrane where it constitutes about 20% of the total lipid composition. It is essential for the optimal function of numerous enzymes that are involved in mitochondrial energy metabolism (Wikipedia). Cardiolipin biosynthesis occurs mainly in the mitochondria, but there also exists an alternative synthesis route for CDP-diacylglycerol that takes place in the endoplasmic reticulum. This second route may supplement this pathway. All membrane-localized enzymes are coloured dark green in the image. First, dihydroxyacetone phosphate (or glycerone phosphate) from glycolysis is used by the cytosolic enzyme glycerol-3-phosphate dehydrogenase [NAD(+)] to synthesize sn-glycerol 3-phosphate. Second, the mitochondrial outer membrane enzyme glycerol-3-phosphate acyltransferase esterifies an acyl-group to the sn-1 position of sn-glycerol 3-phosphate to form 1-acyl-sn-glycerol 3-phosphate (lysophosphatidic acid or LPA). Third, the enzyme 1-acyl-sn-glycerol-3-phosphate acyltransferase converts LPA into phosphatidic acid (PA or 1,2-diacyl-sn-glycerol 3-phosphate) by esterifying an acyl-group to the sn-2 position of the glycerol backbone. PA is then transferred to the inner mitochondrial membrane to continue cardiolipin synthesis. Fourth, magnesium-dependent phosphatidate cytidylyltransferase catalyzes the conversion of PA into CDP-diacylglycerol. Fifth, CDP-diacylglycerol--glycerol-3-phosphate 3-phosphatidyltransferase synthesizes phosphatidylglycerophosphate (PGP). Sixth, phosphatidylglycerophosphatase and protein-tyrosine phosphatase dephosphorylates PGP to form phosphatidylglycerol (PG). Last, cardiolipin synthase catalyzes the synthesis of cardiolipin by transferring a phosphatidyl group from a second CDP-diacylglycerol to PG. It requires a divalent metal cation cofactor.

References
PMID 3027100, PMID 3755721, PMID 3015943, PMID 1721057, PMID 16682971, PMID 16141072